Chemokine signaling pathway - Canis lupus dingo (dingo)
KEGG pathway clud04062
Organism: Canis lupus dingo (dingo) (Eukaryotes > Animals > Mammals > Carnivora)
Derived from the reference map by orthology, which does not show that the pathway is active here.
Class: Organismal Systems > Immune system

[Interactions and regulation (reference wiring, genes placed by orthology)]
- CXCL8 group (CXCL8, CXCL10, CXCL11, CXCL12, CXCL13, CXCL16, CXCL14, CX3CL1, CCL1, CCL4, CCL5, CCL8, CCL14, CCL16, CCL17, CCL19, CCL20, CCL21, CCL22, CCL24, CCL25, CCL26, CCL27, CCL28, 112652148 [CXCL1_2_3], 112652150 [CXCL1_2_3], 112652263 [PPBP], 112648226 [XCL], 112655406 [CCL2], 112655308 [CCL3], 112655370 [CCL3], 112655372 [CCL3], 112655353 [CCL7], 112655167 [CCL13], 112656260 [CCL15_23], 112649983 [CCL27]) activates CXCR2 group (CXCR2, CXCR3, CXCR4, CXCR5, CXCR6, XCR1, CX3CR1, CCR8, CCR6, CCR9, CCR4, CCR7, CCR10, 112656593 [CXCR1], 112666829 [CCR2], 112666830 [CCR5], 112666826 [CCR1], 112666827 [CCR3]) by binding.
- CXCR2 group activates JAK2/JAK3 and GNAI3/GNAI1/GNAI2.
- CXCR2 group is linked to 112644686 [GNAQ] (relation type not given).
- JAK2/JAK3 activates STAT1 group (STAT1, STAT2, STAT3, 112655520 [STAT5B]) by phosphorylation.
- GNAI3/GNAI1/GNAI2 inhibits ADCY1 group (ADCY1, ADCY2, ADCY3, ADCY4, ADCY5, ADCY6, ADCY7, ADCY8, ADCY9, 112670489 [ADCY1]).
- GNAI3/GNAI1/GNAI2 activates LYN group (LYN, HCK, FGR, SRC).
- GNAI3/GNAI1/GNAI2 dissociates from GNB1 group (GNB1, GNB2, GNB3, GNB4, GNB5, GNG2, GNG3, GNG4, GNG5, GNG7, GNG8, GNG10, GNG11, GNG12, GNG14, GNG13, GNGT1, GNGT2, 112641449 [GNG5], 112674423 [GNG5]).
- ADCY1 group activates PRKACB/PRKACA via 3',5'-Cyclic AMP.
- GNB1 group activates PREX1, PIK3CD group (PIK3CD, PIK3CB, PIK3CA, PIK3R3, PIK3R1, PIK3R2) and PLCB3 group (PLCB3, PLCB4, PLCB1, PLCB2, PLCG1, PLCG2).
- PIK3CD group indirectly activates HRAS/KRAS/NRAS and PRKCZ.
- PIK3CD group activates AKT2/AKT3/AKT1 and PREX1 via Phosphatidylinositol-3,4,5-trisphosphate.
- PIK3CD group activates ITK.
- PIK3CD group activates PTK2 by phosphorylation.
- PRKCZ activates MAPK3/MAPK1/112669083 [ERK].
- HRAS/KRAS/NRAS activates RAF1/BRAF.
- RAF1/BRAF activates MAP2K1 by phosphorylation.
- MAP2K1 activates MAPK3/MAPK1/112669083 [ERK] by phosphorylation.
- PREX1 activates RAC1/RAC2/RAC3.
- RAC1/RAC2/RAC3 indirectly activates PAK1.
- AKT2/AKT3/AKT1 acts indirectly on CHUK/IKBKB/IKBKG (phosphorylation).
- AKT2/AKT3/AKT1 inhibits GSK3A/GSK3B and FOXO3 by phosphorylation.
- CHUK/IKBKB/IKBKG phosphorylates NFKBIA/NFKBIB.
- NFKBIA/NFKBIB dissociates from NFKB1/RELA.
- ITK activates VAV3/VAV1/VAV2.
- VAV3/VAV1/VAV2 activates RAC1/RAC2/RAC3 and RHOA/112651615 [RHOA].
- VAV3/VAV1/VAV2 indirectly activates CDC42 group (CDC42, 112660852 [CDC42], 112672066 [CDC42], 112675684 [CDC42]).
- CDC42 group activates PAK1, WAS and the complex of PARD3 + PRKCZ + TIAM1.
- RHOA/112651615 [RHOA] activates ROCK1/ROCK2.
- PTK2 activates PXN by phosphorylation.
- PTK2 binds BCAR1.
- BCAR1 binds CRKL/CRK.
- PLCB3 group activates D-myo-Inositol 1,4,5-trisphosphate.
- PLCB3 group activates PRKCB/PRKCD via Diacylglycerol.
- PRKCB/PRKCD indirectly activates NCF1 and PTK2B.
- PTK2B activates the complex of PTK2 + CRKL/CRK + BCAR1 + PXN.
- LYN group activates SHC1 group (SHC1, SHC2, SHC3, SHC4) and ITK.
- LYN group activates PIK3CD group, the complex of DOCK2 + ELMO1, PTK2B and PTK2 by phosphorylation.
- LYN group is linked to PIK3CG/PIK3R5/PIK3R6 (relation type not given).
- SHC1 group binds GRB2.
- GRB2 binds SOS2/SOS1.
- SOS2/SOS1 indirectly activates HRAS/KRAS/NRAS.
- PIK3CG/PIK3R5/PIK3R6 is linked to Phosphatidylinositol-3,4,5-trisphosphate (relation type not given).
- PIK3CG/PIK3R5/PIK3R6 is linked to ITK, PTK2, HRAS/KRAS/NRAS and PRKCZ (relation type not given).
- The complex of DOCK2 + ELMO1 activates RAC1/RAC2/RAC3.
- PTK2B binds PXN and CRKL/CRK.
- 112644686 [GNAQ] is linked to PLCB3 group (relation type not given).
- GRK1 group (GRK1, GRK7, GRK2, GRK3, GRK6, GRK4, GRK5) phosphorylates CXCR2 group.
- TIAM1 activates RAC1/RAC2/RAC3.
- ARRB2/ARRB1 binds CXCR2 group.
- Diacylglycerol indirectly activates RASGRP2.
- RASGRP2 activates RAP1A/RAP1B.
- RAP1A/RAP1B indirectly activates CDC42 group.
- Calcium cation indirectly activates RASGRP2.
- Calcium cation activates PRKCB/PRKCD.

[Genes]
- GRK1 (112655994): rhodopsin kinase GRK1 [K00909; EC 2.7.11.14]
- GRK7 (112661018): rhodopsin kinase GRK7 [K00909; EC 2.7.11.14]
- GRK2 (112659363): beta-adrenergic receptor kinase 1 isoform X1 [K00910; EC 2.7.11.15]
- GRK3 (112676744): beta-adrenergic receptor kinase 2 isoform X1 [K00910; EC 2.7.11.15]
- PIK3CD (112646871): phosphatidylinositol 4,5-bisphosphate 3-kinase catalytic subunit delta isoform isoform X5 [K00922; EC 2.7.1.153]
- PIK3CB (112661215): phosphatidylinositol 4,5-bisphosphate 3-kinase catalytic subunit beta isoform [K00922; EC 2.7.1.153]
- PIK3CA (112662621): phosphatidylinositol 4,5-bisphosphate 3-kinase catalytic subunit alpha isoform [K00922; EC 2.7.1.153]
- PLCG1 (112673956): 1-phosphatidylinositol 4,5-bisphosphate phosphodiesterase gamma-1 isoform X3 [K01116; EC 3.1.4.11]
- BAD (112659359): bcl2-associated agonist of cell death [K02158]
- NFKB1 (112644595): nuclear factor NF-kappa-B p105 subunit isoform X3 [K02580]
- NFKBIB (112645503): NF-kappa-B inhibitor beta isoform X1 [K02581]
- PIK3R3 (112642563): phosphatidylinositol 3-kinase regulatory subunit gamma isoform X1 [K02649]
- PIK3R1 (112660199): phosphatidylinositol 3-kinase regulatory subunit alpha isoform X1 [K02649]
- PIK3R2 (112666735): phosphatidylinositol 3-kinase regulatory subunit beta [K02649]
- HRAS (112663536): GTPase HRas isoform X1 [K02833]
- GSK3B (112677588): glycogen synthase kinase-3 beta isoform X3 [K03083; EC 2.7.11.26]
- SOS2 (112657995): son of sevenless homolog 2 isoform X1 [K03099]
- SOS1 (112664493): son of sevenless homolog 1 isoform X1 [K03099]
- 112656593: C-X-C chemokine receptor type 2-like [K04175]
- 112666826: C-C chemokine receptor type 1-like [K04176]
- 112666829: C-C chemokine receptor type 2 [K04177]
- 112666827: C-C chemokine receptor type 3 isoform X2 [K04178]
- CCR4 (112668801): C-C chemokine receptor type 4 [K04179]
- 112666830: C-C chemokine receptor type 5 [K04180]
- CCR6 (112644429): C-C chemokine receptor type 6 [K04181]
- CCR7 (112654985): C-C chemokine receptor type 7 isoform X1 [K04182]
- CCR8 (112668912): C-C chemokine receptor type 8 [K04183]
- CCR9 (112666822): C-C chemokine receptor type 9 [K04184]
- CCR10 (112655497): C-C chemokine receptor type 10 [K04185]
- CXCR3 (112671832): C-X-C chemokine receptor type 3 [K04188]
- CXCR4 (112648781): C-X-C chemokine receptor type 4 [K04189]
- CXCR5 (112671231): C-X-C chemokine receptor type 5 [K04190]
- CXCR6 (112666824): C-X-C chemokine receptor type 6 [K04191]
- CX3CR1 (112668737): CX3C chemokine receptor 1 isoform X1 [K04192]
- XCR1 (112666825): chemokine XC receptor 1 [K04193]
- PARD3 (112679010): partitioning defective protein 3 [K04237]
- PRKACB (112640987): cAMP-dependent protein kinase catalytic subunit beta isoform X1 [K04345; EC 2.7.11.11]
- PRKACA (112666620): cAMP-dependent protein kinase catalytic subunit alpha isoform X1 [K04345; EC 2.7.11.11]
- GNG12 (112641086): guanine nucleotide-binding protein G(I)/G(S)/G(O) subunit gamma-12 [K04347]
- GNG14 (112666571): putative guanine nucleotide-binding protein G(I)/G(S)/G(O) subunit gamma-14 [K04347]
- RAP1A (112663891): ras-related protein Rap-1A [K04353]
- GRB2 (112672798): growth factor receptor-bound protein 2 [K04364]
- BRAF (112650991): serine/threonine-protein kinase B-raf isoform X5 [K04365; EC 2.7.11.1]
- RAF1 (112661394): RAF proto-oncogene serine/threonine-protein kinase isoform X1 [K04366; EC 2.7.11.1]
- MAP2K1 (112675721): dual specificity mitogen-activated protein kinase kinase 1 [K04368; EC 2.7.12.2]
- MAPK3 (112640050): mitogen-activated protein kinase 3 isoform X1 [K04371; EC 2.7.11.24]
- 112669083: mitogen-activated protein kinase 3-like [K04371; EC 2.7.11.24]
- MAPK1 (112677029): mitogen-activated protein kinase 1 [K04371; EC 2.7.11.24]
- RAC1 (112646333): ras-related C3 botulinum toxin substrate 1 isoform X2 [K04392]
- CDC42 (112659940): cell division control protein 42 homolog isoform X1 [K04393]
- 112660852: cell division control protein 42 homolog [K04393]
- 112672066: cell division control protein 42 homolog [K04393]
- 112675684: cell division control protein 42 homolog [K04393]
- PAK1 (112642133): serine/threonine-protein kinase PAK 1 [K04409; EC 2.7.11.1]
- CRKL (112677012): crk-like protein isoform X1 [K04438]
- CRK (112677583): adapter molecule crk isoform X1 [K04438]
- ARRB2 (112647518): beta-arrestin-2 isoform X1 [K04439]
- ARRB1 (112667412): beta-arrestin-1 isoform X1 [K04439]
- JAK2 (112644815): tyrosine-protein kinase JAK2 isoform X2 [K04447; EC 2.7.10.2]
- AKT2 (112645463): RAC-beta serine/threonine-protein kinase isoform X1 [K04456; EC 2.7.11.1]
- AKT3 (112648737): RAC-gamma serine/threonine-protein kinase isoform X1 [K04456; EC 2.7.11.1]
- AKT1 (112658031): RAC-alpha serine/threonine-protein kinase [K04456; EC 2.7.11.1]
- CHUK (112672189): inhibitor of nuclear factor kappa-B kinase subunit alpha isoform X1 [K04467; EC 2.7.11.10]
- 112651615: LOW QUALITY PROTEIN: transforming protein RhoA-like [K04513]
- RHOA (112665784): transforming protein RhoA isoform X2 [K04513]
- ROCK1 (112647981): rho-associated protein kinase 1 isoform X1 [K04514; EC 2.7.11.39]
- GNB1 (112646989): guanine nucleotide-binding protein G(I)/G(S)/G(T) subunit beta-1 [K04536]
- GNB2 (112646227): guanine nucleotide-binding protein G(I)/G(S)/G(T) subunit beta-2 [K04537]
- GNB4 (112662839): guanine nucleotide-binding protein subunit beta-4 [K04538]
- GNB5 (112675918): guanine nucleotide-binding protein subunit beta-5 isoform X1 [K04539]
- GNG3 (112659234): guanine nucleotide-binding protein G(I)/G(S)/G(O) subunit gamma-3 [K04540]
- GNG4 (112660832): guanine nucleotide-binding protein G(I)/G(S)/G(O) subunit gamma-4 [K04541]
- GNG5 (112640978): guanine nucleotide-binding protein G(I)/G(S)/G(O) subunit gamma-5 [K04542]
- 112641449: guanine nucleotide-binding protein G(I)/G(S)/G(O) subunit gamma-5-like [K04542]
- 112674423: guanine nucleotide-binding protein G(I)/G(S)/G(O) subunit gamma-5-like [K04542]
- GNG7 (112666239): guanine nucleotide-binding protein G(I)/G(S)/G(O) subunit gamma-7 [K04543]
- GNG8 (112643889): guanine nucleotide-binding protein G(I)/G(S)/G(O) subunit gamma-8 [K04544]
- GNG10 (112649667): guanine nucleotide-binding protein G(I)/G(S)/G(O) subunit gamma-10 [K04545]
- GNG11 (112674912): guanine nucleotide-binding protein G(I)/G(S)/G(O) subunit gamma-11 [K04546]
- GNG13 (112640603): guanine nucleotide-binding protein G(I)/G(S)/G(O) subunit gamma-13 isoform X1 [K04547]
- GNGT1 (112674914): guanine nucleotide-binding protein G(T) subunit gamma-T1 isoform X1 [K04548]
- GNGT2 (112655071): guanine nucleotide-binding protein G(I)/G(S)/G(O) subunit gamma-T2 [K04549]
- GNAI3 (112640707): guanine nucleotide-binding protein G(i) subunit alpha-3 isoform X1 [K04630]
- GNAI1 (112661326): guanine nucleotide-binding protein G(i) subunit alpha-1 [K04630]
- GNAI2 (112665815): guanine nucleotide-binding protein G(i) subunit alpha-2 [K04630]
- 112644686: guanine nucleotide-binding protein G(q) subunit alpha isoform X2 [K04634]
- STAT3 (112654961): signal transducer and activator of transcription 3 isoform X1 [K04692]
- NFKBIA (112657364): NF-kappa-B inhibitor alpha [K04734]
- RELA (112659193): transcription factor p65 isoform X1 [K04735]
- CXCR2 (112656581): C-X-C chemokine receptor type 2 isoform X2 [K05050]
- 112655308: C-C motif chemokine 3 [K05408]
- 112655370: C-C motif chemokine 3 [K05408]
- 112655372: C-C motif chemokine 3 [K05408]
- 112652148: growth-regulated protein homolog gamma-like isoform X1 [K05505]
- 112652150: growth-regulated protein homolog gamma-like isoform X2 [K05505]
- 112648226: lymphotactin-like isoform X1 [K05507]
- CX3CL1 (112660125): fractalkine [K05508]
- 112655353: C-C motif chemokine 7-like [K05509]
- 112656260: C-C motif chemokine 23-like isoform X1 [K05511]
- CCL19 (112649981): C-C motif chemokine 19 isoform X2 [K05512]
- CCL28 (112651602): C-C motif chemokine 28 [K05513]
- CCL1 (112655477): C-C motif chemokine 1 [K05514]
- SRC (112673919): proto-oncogene tyrosine-protein kinase Src isoform X1 [K05704; EC 2.7.10.2]
- PTK2 (112662017): focal adhesion kinase 1 isoform X1 [K05725; EC 2.7.10.2]
- BCAR1 (112646654): breast cancer anti-estrogen resistance protein 1 isoform X1 [K05726]
- VAV3 (112640748): guanine nucleotide exchange factor VAV3 isoform X1 [K05730]
- VAV1 (112666384): proto-oncogene vav isoform X1 [K05730]
- VAV2 (112677396): guanine nucleotide exchange factor VAV2 isoform X8 [K05730]
- TIAM1 (112661908): LOW QUALITY PROTEIN: rho guanine nucleotide exchange factor TIAM1 [K05731]
- WAS (112673141): wiskott-Aldrich syndrome protein [K05747]
- PXN (112676659): paxillin isoform X5 [K05760]
- LYN (112678466): tyrosine-protein kinase Lyn isoform X1 [K05854; EC 2.7.10.2]
- PLCB3 (112659377): 1-phosphatidylinositol 4,5-bisphosphate phosphodiesterase beta-3 isoform X1 [K05858; EC 3.1.4.11]
- PLCB4 (112673608): 1-phosphatidylinositol 4,5-bisphosphate phosphodiesterase beta-4 isoform X2 [K05858; EC 3.1.4.11]
- PLCB1 (112673609): 1-phosphatidylinositol 4,5-bisphosphate phosphodiesterase beta-1 isoform X1 [K05858; EC 3.1.4.11]
- PLCB2 (112676127): 1-phosphatidylinositol 4,5-bisphosphate phosphodiesterase beta-2 isoform X5 [K05858; EC 3.1.4.11]
- PLCG2 (112646723): 1-phosphatidylinositol 4,5-bisphosphate phosphodiesterase gamma-2 [K05859; EC 3.1.4.11]
- PTK2B (112669698): protein-tyrosine kinase 2-beta isoform X1 [K05871; EC 2.7.10.2]
- PRKCD (112665911): protein kinase C delta type isoform X3 [K06068; EC 2.7.11.13]
- SHC1 (112648956): SHC-transforming protein 1 isoform X1 [K06279]
- IKBKB (112656000): inhibitor of nuclear factor kappa-B kinase subunit beta isoform X2 [K07209; EC 2.7.11.10]
- IKBKG (112668352): NF-kappa-B essential modulator isoform X6 [K07210]
- ITK (112651612): LOW QUALITY PROTEIN: tyrosine-protein kinase ITK/TSK [K07363; EC 2.7.10.2]
- GNB3 (112675357): guanine nucleotide-binding protein G(I)/G(S)/G(T) subunit beta-3 [K07825]
- GNG2 (112657088): guanine nucleotide-binding protein G(I)/G(S)/G(O) subunit gamma-2 [K07826]
- KRAS (112665533): GTPase KRas isoform X1 [K07827]
- NRAS (112664166): GTPase NRas [K07828]
- RAP1B (112677882): ras-related protein Rap-1b [K07836]
- RAC2 (112668452): ras-related C3 botulinum toxin substrate 2 isoform X1 [K07860]
- RAC3 (112672959): ras-related C3 botulinum toxin substrate 3 isoform X1 [K07861]
- NCF1 (112646127): neutrophil cytosolic factor 1 [K08011]
- ADCY1 (112650921): adenylate cyclase type 1 isoform X1 [K08041; EC 4.6.1.1]
- 112670489: adenylate cyclase type 1 [K08041; EC 4.6.1.1]
- ADCY2 (112662652): adenylate cyclase type 2 [K08042; EC 4.6.1.1]
- ADCY3 (112664701): adenylate cyclase type 3 [K08043; EC 4.6.1.1]
- ADCY4 (112657036): adenylate cyclase type 4 isoform X5 [K08044; EC 4.6.1.1]
- ADCY5 (112677166): adenylate cyclase type 5 isoform X2 [K08045; EC 4.6.1.1]
- ADCY6 (112678267): adenylate cyclase type 6 isoform X2 [K08046; EC 4.6.1.1]
- ADCY7 (112660528): LOW QUALITY PROTEIN: adenylate cyclase type 7 [K08047; EC 4.6.1.1]
- ADCY8 (112662113): adenylate cyclase type 8 isoform X1 [K08048; EC 4.6.1.1]
- ADCY9 (112640443): adenylate cyclase type 9 isoform X1 [K08049; EC 4.6.1.1]
- GRK6 (112651973): G protein-coupled receptor kinase 6 isoform X2 [K08291; EC 2.7.11.16]
- GRK4 (112653961): G protein-coupled receptor kinase 4 isoform X1 [K08291; EC 2.7.11.16]
- GRK5 (112672418): G protein-coupled receptor kinase 5 isoform X1 [K08291; EC 2.7.11.16]
- GSK3A (112645392): glycogen synthase kinase-3 alpha [K08822; EC 2.7.11.26]
- FGR (112660162): tyrosine-protein kinase Fgr [K08891; EC 2.7.10.2]
- HCK (112673783): tyrosine-protein kinase HCK isoform X1 [K08893; EC 2.7.10.2]
- FOXO3 (112658587): forkhead box protein O3 [K09408]
- 112652263: platelet basic protein-like isoform X1 [K10029]
- CXCL8 (112652282): interleukin-8 [K10030]
- CXCL12 (112672005): stromal cell-derived factor 1 isoform X1 [K10031]
- CXCL13 (112646827): C-X-C motif chemokine 13 [K10032]
- CXCL14 (112649662): C-X-C motif chemokine 14 isoform X1 [K10033]
- CXCL16 (112647585): C-X-C motif chemokine 16 [K10035]
- JAK3 (112666727): tyrosine-protein kinase JAK3 isoform X1 [K11218; EC 2.7.10.2]
- STAT1 (112656324): signal transducer and activator of transcription 1-alpha/beta [K11220]
- STAT2 (112678012): signal transducer and activator of transcription 2 isoform X1 [K11221]
- 112655520: signal transducer and activator of transcription 5B isoform X1 [K11224]
- RASGRP2 (112659488): RAS guanyl-releasing protein 2 isoform X1 [K12361]
- PREX1 (112674088): phosphatidylinositol-3,4,5-trisphosphate-dependent Rac exchanger 1 protein [K12365]
- ELMO1 (112670727): engulfment and cell motility protein 1 [K12366]
- DOCK2 (112651202): dedicator of cytokinesis protein 2 [K12367]
- CCL5 (112655299): C-C motif chemokine 5 [K12499]
- CXCL10 (112647088): C-X-C motif chemokine 10 [K12671]
- CXCL11 (112644385): LOW QUALITY PROTEIN: C-X-C motif chemokine 11 [K12672]
- CCL4 (112655373): C-C motif chemokine 4 [K12964]
- CCL25 (112666412): C-C motif chemokine 25 isoform X2 [K13072]
- 112655406: C-C motif chemokine 2 [K14624]
- CCL20 (112669842): C-C motif chemokine 20 isoform X1 [K14625]
- CCL21 (112649979): C-C motif chemokine 21 [K16062]
- 112655167: C-C motif chemokine 13 [K16595]
- CCL8 (112655144): C-C motif chemokine 8 [K16596]
- CCL27 (112649980): C-C motif chemokine 27 [K16598]
- 112649983: uncharacterized protein LOC112649983 [K16598]
- ROCK2 (112664826): rho-associated protein kinase 2 isoform X1 [K17388; EC 2.7.11.39]
- SHC2 (112666141): SHC-transforming protein 2 isoform X3 [K17447]
- SHC3 (112644865): SHC-transforming protein 3 [K17448]
- SHC4 (112675960): SHC-transforming protein 4 isoform X1 [K17449]
- PRKCZ (112646980): protein kinase C zeta type isoform X1 [K18952; EC 2.7.11.13]
- PRKCB (112640230): protein kinase C beta type isoform X1 [K19662; EC 2.7.11.13]
- CCL17 (112660363): C-C motif chemokine 17 [K21083]
- CCL14 (112656270): C-C motif chemokine 14 [K21092]
- CCL16 (112656276): C-C motif chemokine 16 [K21093]
- CCL22 (112660169): C-C motif chemokine 22 [K21095]
- CCL26 (112646382): C-C motif chemokine 26 [K21096]
- CCL24 (112646168): C-C motif chemokine 24 isoform X1 [K21097]
- PIK3CG (112661375): phosphatidylinositol 4,5-bisphosphate 3-kinase catalytic subunit gamma isoform [K21289; EC 2.7.1.153]
- PIK3R5 (112647383): phosphoinositide 3-kinase regulatory subunit 5 isoform X1 [K21290]
- PIK3R6 (112647384): phosphoinositide 3-kinase regulatory subunit 6 isoform X4 [K21290]
